One subsystem of KBase model GCF_000214785.1, a genome-scale metabolic model of Lactobacillus kefiranofaciens subsp. kefiranofaciens: 13 reactions and 1 gene.
The model file names no subsystems; reactions are grouped by the subsystem or pathway that their identifiers have in BiGG, VMH, KEGG or MetaCyc, so a group may be only a fragment of its pathway.

1. L-Tyrosine:2-oxoglutarate aminotransferase, EC 2.6.1.1, 2.6.1.5, 2.6.1.57
   2-Oxoglutarate + L-Tyrosine <-> L-Glutamate + p-hydroxyphenylpyruvate  (cytosol)
   Genes: WANG_RS03510

2. 4-Hydroxyphenylpyruvate:oxygen oxidoreductase (hydroxylating,decarboxylating), EC 1.13.11.27
   CO2 + Homogentisate -> O2 + p-hydroxyphenylpyruvate  (cytosol)

3. Chorismate hydroxymutase, EC 5.4.4.2, 5.4.99.6
   Chorismate -> Isochorismate  (cytosol)

4. trans-cinnamate,NADPH:oxygen oxidoreductase (4-hydroxylating), EC 1.14.13.11
   H2O + NADP + 4-Coumarate -> NADPH + O2 + H+ + (E)-Cinnamate  (cytosol)

5. S-adenosyl-L-methionine:3-(all-trans-octaprenyl)benzene-1,2-diol 2-O-methyltransferase, EC 2.1.1.222
   S-Adenosyl-L-methionine + 2-Octaprenyl-6-hydroxyphenol -> S-Adenosyl-homocysteine + H+ + 2-Octaprenyl-6-methoxyphenol  (cytosol)

6. rxn03397_c0, EC 2.1.1.201
   S-Adenosyl-L-methionine + 2-Octaprenyl-6-methoxy-1,4-benzoquinone -> S-Adenosyl-homocysteine + H+ + 2-Octaprenyl-3-methyl-6-methoxy-1,4-benzoquinone  (cytosol)

7. 2-Octaprenyl-3-methyl-6-methoxy-1,4-benzoquinone ,NADPH2:oxygen oxidoreductase, EC 1.14.13.-
   NADPH + O2 + H+ + 2-Octaprenyl-3-methyl-6-methoxy-1,4-benzoquinone -> H2O + NADP + 2-Octaprenyl-3-methyl-5-hydroxy-6-methoxy-1,4-benzoquinone  (cytosol)

8. 3-demethylubiquinone-9 3-o-methyltransferase, EC 2.1.1.64
   S-Adenosyl-L-methionine + 2-Octaprenyl-3-methyl-5-hydroxy-6-methoxy-1,4-benzoquinone -> S-Adenosyl-homocysteine + H+ + Ubiquinone-8  (cytosol)

9. all-trans-octaprenyl-diphosphate:4-hydroxybenzoate 3-octaprenyltransferase, EC 2.5.1.-, 2.5.1.39
   4-Hydroxybenzoate + Farnesylfarnesylgeraniol -> PPi + H+ + 3-Octaprenyl-4-hydroxybenzoate  (cytosol)

10. 3-octaprenyl-4-hydroxybenzoate carboxy-lyase, EC 4.1.1.-
   H+ + 3-Octaprenyl-4-hydroxybenzoate -> CO2 + 2-Octaprenylphenol  (cytosol)

11. (1R,6R)-6-hydroxy-2-succinylcyclohexa-2,4-diene-1-carboxylate hydrolyase (2-succinylbenzoate-forming), EC 4.2.1.113
   SHCHC -> H2O + Succinylbenzoate  (cytosol)

12. O-Succinylbenzoate:CoA ligase (AMP-forming), EC 6.2.1.26
   ATP + CoA + Succinylbenzoate -> PPi + AMP + H+ + Succinylbenzoyl-CoA  (cytosol)

13. O-Succinylbenzoyl-CoA 1,4-dihydroxy-2-naphthoate-lyase, EC 4.1.3.36
   Succinylbenzoyl-CoA -> CoA + 1-4-Dihydroxy-2-naphthoate  (cytosol)

Subsystem: Ubiquinone and other terpenoid-quinone biosynthesis